Pathway: Viral life cycle - HIV-1 - Yersinia enterocolitica subsp. palearctica 105.5R(r) (serotype:O:9)
KEGG pathway yep03250
Organism: Yersinia enterocolitica subsp. palearctica 105.5R(r) (serotype:O:9) (Prokaryotes > Bacteria > Enterobacteria > Yersinia)
The steps and any description are KEGG's general ones. This genome's genes are matched to them by orthology.
Class: Genetic Information Processing > Information processing in viruses

Genes:
  YE105_C3675: peptidyl-prolyl cis-trans isomerase A [K03767; EC 5.2.1.8]
